Pyruvate Metabolism in Mus musculus
Subsystem of iMM1415 (pascalaldo/bigg_models_data), a genome-scale metabolic model of Mus musculus. It holds 27 reactions and 32 genes.

reaction | equation | compartment | EC | gene rule | PMID
ACOAHi | H2O + Acetyl-CoA → Acetate + H+ + Coenzyme A | cytosol | - | Acot12 | -
ACTNMO: Acetone monooxygenase | Acetone + Nicotinamide adenine dinucleotide phosphate - reduced + O2 + H+ → H2O + Acetol cytosol + Nicotinamide adenine dinucleotide phosphate | cytosol | - | Cyp2e1 | -
ACTLMO: Acetol monooxygenase | Nicotinamide adenine dinucleotide phosphate - reduced + Acetol cytosol + O2 + H+ → 2 H2O + Methylglyoxal + Nicotinamide adenine dinucleotide phosphate | cytosol | - | Cyp2e1 | -
ALR2: Aldose reductase (methylglyoxal) | Methylglyoxal + Nicotinamide adenine dinucleotide phosphate - reduced + H+ → Nicotinamide adenine dinucleotide phosphate + Acetol cytosol | cytosol | 1.1.1, 1.1.1.- | (Akr1a1) or (Akr7a5) or (Akr1a1) or (Akr1b1) | -
ALR3: Aldose reductase (acetol) | Acetol cytosol + Nicotinamide adenine dinucleotide phosphate - reduced + H+ → Nicotinamide adenine dinucleotide phosphate + (S)-Propane-1,2-diol | cytosol | - | (Akr1a1) or (Akr7a5) or (Akr1a1) or (Akr1b1) | -
LALDD: D-lactaldehyde dehydrogenase | Nicotinamide adenine dinucleotide phosphate + D-Lactaldehyde ⇌ Methylglyoxal + H+ + Nicotinamide adenine dinucleotide phosphate - reduced | cytosol | - | Grhpr | -
LALDO2: D-Lactaldehyde:NADP+ 1-oxidoreductase | Methylglyoxal + H+ + Nicotinamide adenine dinucleotide phosphate - reduced → Nicotinamide adenine dinucleotide phosphate + D-Lactaldehyde | cytosol | - | (Akr1a1) or (Akr7a5) or (Akr1a1) or (Akr1b1) | -
LALDO: D-Lactaldehyde NAD+ oxidoreductase (glutathione-formylating) | D-Lactaldehyde + Nicotinamide adenine dinucleotide + Reduced glutathione ⇌ H+ + Nicotinamide adenine dinucleotide - reduced + (R)-S-Lactoylglutathione | cytosol | - | Adh5 | -
GLYOX: Hydroxyacylglutathione hydrolase | H2O + (R)-S-Lactoylglutathione → D-Lactate + Reduced glutathione + H+ | cytosol | 3.1.2.6 | (Hagh) or (Haghl) or (Haghl) | -
LGTHL: Lactoylglutathione lyase | Methylglyoxal + Reduced glutathione → (R)-S-Lactoylglutathione | cytosol | 4.4.1.5 | Glo1 | -
LDH_D: D-lactate dehydrogenase | D-Lactate + Nicotinamide adenine dinucleotide ⇌ Nicotinamide adenine dinucleotide - reduced + Pyruvate + H+ | cytosol | 1.1.1.28 | (Ldhd) or (Ldhd) | -
LCADi_D: Lactaldehyde dehydrogenase | D-Lactaldehyde + Nicotinamide adenine dinucleotide + H2O → Nicotinamide adenine dinucleotide - reduced + D-Lactate + 2 H+ | cytosol | 1.2.1.23, 1.2.1.3 | (Aldh3a1) or (Aldh9a1) or (Aldh1a2) or (Aldh3a2) or (222) or (Aldh1a2) or (Aldh3b1) or (Aldh1a1) or (Aldh1a2) or (Aldh7a1) or (Aldh1a3) | -
PPDOx | Nicotinamide adenine dinucleotide - reduced + D-Lactaldehyde + H+ → Nicotinamide adenine dinucleotide + (R)-Propane-1,2-diol | cytosol | - | Akr7a5 | -
PPDOy: Propane-1,2-diol:NADP+ 1-oxidoreductase | Nicotinamide adenine dinucleotide phosphate - reduced + D-Lactaldehyde + H+ → Nicotinamide adenine dinucleotide phosphate + (R)-Propane-1,2-diol | cytosol | 1.1.1 | (Akr7a5) or (Akr1b1) or (Akr1a1) or (Akr1a1) | -
LALDO2x: D-Lactaldehyde:NAD+ 1-oxidoreductase | Methylglyoxal + Nicotinamide adenine dinucleotide - reduced + H+ → Nicotinamide adenine dinucleotide + D-Lactaldehyde | cytosol | 1.1.1.78, 1.1.1.79 | Akr7a5 | -
GLYOXm: Hydroxyacylglutathione hydrolase  mitochondrial | H2O + (R)-S-Lactoylglutathione → Reduced glutathione + D-Lactate + H+ | mitochondrion | 3.1.2.6 | Hagh | -
LCADi: Lactaldehyde dehydrogenase | H2O + L-Lactaldehyde + Nicotinamide adenine dinucleotide → 2 H+ + Nicotinamide adenine dinucleotide - reduced + L-Lactate | cytosol | 1.2.1.22 | (Aldh3a1) or (Aldh9a1) or (Aldh1a2) or (Aldh3a2) or (222) or (Aldh1a2) or (Aldh3b1) or (Aldh1a1) or (Aldh1a2) or (Aldh7a1) or (Aldh1a3) | -
L__LACDcm | 2 Ferricytochrome c [mitochondrion] + L-Lactate [cytosol] → Pyruvate [cytosol] + 2 Ferrocytochrome C [mitochondrion] + 2 H+ [cytosol] | several | - | Gm6685 | -
LCADi_Dm: Lactaldehyde dehydrogenase, mitochondrial | Nicotinamide adenine dinucleotide + D-Lactaldehyde + H2O → Nicotinamide adenine dinucleotide - reduced + 2 H+ + D-Lactate | mitochondrion | 1.2.1.23, 1.2.1.3 | (Aldh6a1) or (Aldh5a1) or (Aldh4a1) or (Aldh18a1) or (Aldh2) or (Aldh5a1) or (Aldh1b1) or (Aldh4a1) | -
LCADim | Nicotinamide adenine dinucleotide + L-Lactaldehyde + H2O → L-Lactate + 2 H+ + Nicotinamide adenine dinucleotide - reduced | mitochondrion | - | (Aldh6a1) or (Aldh5a1) or (Aldh4a1) or (Aldh18a1) or (Aldh2) or (Aldh5a1) or (Aldh1b1) or (Aldh4a1) | -
LDH_Lm: L-lactate dehydrogenase, mitochondria | Nicotinamide adenine dinucleotide + L-Lactate ⇌ H+ + Pyruvate + Nicotinamide adenine dinucleotide - reduced | mitochondrion | 1.1.1.27 | Ldha | -
PCm: Pyruvate carboxylase | Bicarbonate + Pyruvate + ATP C10H12N5O13P3 → Oxaloacetate + ADP C10H12N5O10P2 + H+ + Phosphate | mitochondrion | 6.4.1.1 | (Pcx) or (Pcx) | -
ME1m: Malic enzyme  NAD   mitochondrial | Nicotinamide adenine dinucleotide + L-Malate → CO2 + Pyruvate + Nicotinamide adenine dinucleotide - reduced | mitochondrion | 1.1.1.38, 1.1.1.39 | Me2 | -
ME2: Malic enzyme (NADP) | Nicotinamide adenine dinucleotide phosphate + L-Malate → Nicotinamide adenine dinucleotide phosphate - reduced + CO2 + Pyruvate | cytosol | 1.1.1.40 | Me1 | -
ME2m: Malic enzyme  NADP   mitochondrial | Nicotinamide adenine dinucleotide phosphate + L-Malate → CO2 + Pyruvate + Nicotinamide adenine dinucleotide phosphate - reduced | mitochondrion | 1.1.1.40 | (Me2) or (Me3) | -
MGSA: Methylglyoxal synthase | Dihydroxyacetone phosphate → Phosphate + Methylglyoxal | cytosol | 4.2.3.3 | - | -
MGSA2: Methyglyoxylate synthase 2 (from g3p) | Glyceraldehyde 3-phosphate → Phosphate + Methylglyoxal | cytosol | - | - | -

Genes: Acot12, Cyp2e1, Akr1a1, Akr7a5, Akr1b1, Hagh, Haghl, Gm6685, Grhpr, Adh5, Aldh3a1, Aldh9a1, Aldh1a2, Aldh3a2, 222, Aldh3b1, Aldh1a1, Aldh7a1, Aldh1a3, Aldh6a1, Aldh5a1, Aldh4a1, Aldh18a1, Aldh2, Aldh1b1, Ldhd, Ldha, Glo1, Me2, Me1, Me3, Pcx